One subsystem of AGORA2 Escherichia coli KTE212, a genome-scale metabolic model of Escherichia coli KTE212, version 2.01: 3 reactions and 1 gene.

- 3-Fluorocyclohexadiene-cis,cis-1,2-diol-1-carboxylate + Nicotinamide adenine dinucleotide => 3-Fluorocatechol + Carbon dioxide + Nicotinamide adenine dinucleotide - reduced in the cytosol. 3-fluorocyclohexadiene-cis,cis-1,2-diol-1-carboxylate:NAD+oxidoreductase (decarboxylating), encoded by WP_000347657.1.
- 4-Fluorocyclohexadiene-cis,cis-1,2-diol-1-carboxylate + Nicotinamide adenine dinucleotide <=> 4-Fluorocatechol + Carbon dioxide + Nicotinamide adenine dinucleotide - reduced in the cytosol. 4-fluorocyclohexadiene-cis,cis-1,2-diol-1-carboxylate:NAD+oxidoreductase (decarboxylating), encoded by WP_000347657.1.
- 5-Fluorocyclohexadiene-cis,cis-1,2-diol-1-carboxylate + Nicotinamide adenine dinucleotide <=> 4-Fluorocatechol + Carbon dioxide + Nicotinamide adenine dinucleotide - reduced in the cytosol. 5-Fluorocyclohexadiene-cis,cis-1,2-diol-1-carboxylate:NAD+oxidoreductase (decarboxylating), encoded by WP_000347657.1.

Subsystem: Fluorobenzoate degradation